Model Exported from COBRA Toolbox (emilpaulitz/PCM): Reactions with no subsystem
Organism: an organism or community that the file does not name
102 reactions and 178 genes.

reaction | equation | compartment | EC | gene rule | PMID
R00094: glutathione:NAD+ oxidoreductase | NAD+ + 2 Glutathione ⇌ NADH + H+, proton + Glutathione disulfide | chloroplast | 1.8.1.7 | LOC104426615 | -
R00430: GTP:pyruvate 2-O-phosphotransferase | Guanosine diphosphate + Phosphoenolpyruvate + H+, proton → Pyruvate + Guanosine triphosphate | chloroplast | 2.7.1.40 | (At1g32440 and lcl_NC_052619.1_prot_XP_010069412.1_627) or (lcl_NC_052619.1_prot_XP_010069412.1_627 and lcl_NC_052612.1_prot_XP_010059956.2_3491) | -
R01699: pyruvate:[dihydrolipoyllysine-residue acetyltransferase]-lipoyllysine 2-oxidoreductase (decarboxylating, acceptor-acetylating) | Pyruvate + H+, proton + Enzyme N6-(lipoyl)lysine → CO2, carbon dioxide + (R)-N6-(S8-acetyldihydrolipoyl)-L-lysine residue | chloroplast | 1.2.4.1 | LOC104444120 or LOC104444123 or lcl_NC_052616.1_prot_XP_010056030.2_1068 or lcl_NC_052616.1_prot_XP_010056032.2_1069 or lcl_NC_052616.1_prot_XP_010056624.2_1837 | -
R00134: formate:NADP+ oxidoreductase | NADP+ + Formate ⇌ NADPH + CO2, carbon dioxide | chloroplast | 1.17.1.10 | lcl_NC_052612.1_prot_XP_010049220.1_1937 | -
R03050: 2-Acetolactate pyruvate-lyase (carboxylating) | ThPP, Thiamine pyrophosphate + 2-Acetolactate ⇌ Pyruvate + 2-(alpha-Hydroxyethyl)thiamine diphosphate | chloroplast | 2.2.1.6 | LOC104426156 or LOC104434221 or lcl_NC_052613.1_prot_XP_039161809.1_47 or lcl_NC_052622.1_prot_XP_010037411.2_2597 | -
R04673: (S)-2-Aceto-2-hydroxybutanoate pyruvate-lyase (carboxylating) | H+, proton + 2-Oxobutanoate + 2-(alpha-Hydroxyethyl)thiamine diphosphate ⇌ ThPP, Thiamine pyrophosphate + (S)-2-Aceto-2-hydroxybutanoate | chloroplast | 2.2.1.6 | LOC104426156 or LOC104434221 or lcl_NC_052613.1_prot_XP_039161809.1_47 or lcl_NC_052622.1_prot_XP_010037411.2_2597 | -
R00572: CTP:pyruvate 2-O-phosphotransferase | Phosphoenolpyruvate + H+, proton + CDP → Pyruvate + Cytidine triphosphate | chloroplast | 2.7.1.40 | (At1g32440 and lcl_NC_052619.1_prot_XP_010069412.1_627) or (lcl_NC_052619.1_prot_XP_010069412.1_627 and lcl_NC_052612.1_prot_XP_010059956.2_3491) | -
R00767: CTP:D-fructose-6-phosphate 1-phosphotransferase | Cytidine triphosphate + H+, proton + D-Fructose 6-phosphate → CDP + Fructose 1,6-bisphosphate | chloroplast | 2.7.1.11 | LOC104418330 or LOC104449962 or lcl_NC_052620.1_prot_XP_010027951.2_647 | -
R00659: UTP:pyruvate 2-O-phosphotransferase | Uridine diphosphate + Phosphoenolpyruvate + H+, proton → Pyruvate + Uridine triphosphate | chloroplast | 2.7.1.40 | (At1g32440 and lcl_NC_052619.1_prot_XP_010069412.1_627) or (lcl_NC_052619.1_prot_XP_010069412.1_627 and lcl_NC_052612.1_prot_XP_010059956.2_3491) | -
R00769: UTP:D-fructose-6-phosphate 1-phosphotransferase | Uridine triphosphate + H+, proton + D-Fructose 6-phosphate → Uridine diphosphate + Fructose 1,6-bisphosphate | chloroplast | 2.7.1.11 | LOC104418330 or LOC104449962 or lcl_NC_052620.1_prot_XP_010027951.2_647 | -
R00724: ITP:pyruvate 2-O-phosphotransferase | Phosphoenolpyruvate + 2 H+, proton + IDP → Pyruvate + ITP | chloroplast | 2.7.1.40 | (At1g32440 and lcl_NC_052619.1_prot_XP_010069412.1_627) or (lcl_NC_052619.1_prot_XP_010069412.1_627 and lcl_NC_052612.1_prot_XP_010059956.2_3491) | -
R00725: ITP:D-glucose 6-phosphotransferase | Glucose + ITP → D-Glucose 6-phosphate + IDP | chloroplast | 2.7.1.1 | LOC104448837 | -
R00770: ITP:D-fructose-6-phosphate 1-phosphotransferase | ITP + D-Fructose 6-phosphate → IDP + Fructose 1,6-bisphosphate | chloroplast | 2.7.1.11 | LOC104418330 or LOC104449962 or lcl_NC_052620.1_prot_XP_010027951.2_647 | -
R01138: dATP:pyruvate 2-O-phosphotransferase | Phosphoenolpyruvate + H+, proton + dADP → Pyruvate + dATP | chloroplast | 2.7.1.40 | (At1g32440 and lcl_NC_052619.1_prot_XP_010069412.1_627) or (lcl_NC_052619.1_prot_XP_010069412.1_627 and lcl_NC_052612.1_prot_XP_010059956.2_3491) | -
R01139: dATP:D-glucose 6-phosphotransferase | Glucose + H+, proton + dATP → D-Glucose 6-phosphate + dADP | chloroplast | 2.7.1.1 | LOC104448837 | -
R01965: dATP:D-glucosamine 6-phosphotransferase | H+, proton + dATP + D-Glucosamine → dADP + D-Glucosamine 6-phosphate | chloroplast | 2.7.1.1 | LOC104448837 | -
R01655: 5,10-Methenyltetrahydrofolate 5-hydrolase (decyclizing) | H2O, water + 5,10-Methenyltetrahydrofolate ⇌ H+, proton + 10-Formyltetrahydrofolate | chloroplast | 3.5.4.9 | LOC104445351 | -
R03321: beta-D-Glucose 6-phosphate ketol-isomerase | 2 H+, proton + beta-D-glucose 6-phosphate ⇌ D-Fructose 6-phosphate | chloroplast | 5.3.1.9 | LOC104449168 or lcl_NC_052622.1_prot_XP_010061514.2_3053 | -
R10086: L-glutamate:ferredoxin oxidoreductase (deaminating) | Ammonia + alpha-Ketoglutarate, 2-Oxoglutarate + 2 H+, proton + 2 Reduced ferredoxin → H2O, water + Glutamate + 2 Oxidized ferredoxin | chloroplast | 1.4.7.1 | LOC104437859 or LOC104444178 or lcl_NC_052612.1_prot_XP_010049213.2_1936 or lcl_NC_052612.1_prot_XP_010049220.1_1937 or lcl_NC_052612.1_prot_XP_039170673.1_2851 | -
R01158: L-histidinol:NAD+ oxidoreductase | H2O, water + 2 NAD+ + L-histidinol → 2 NADH + 2 H+, proton + L-Histidine | chloroplast | 1.1.1.23 | lcl_NC_052615.1_prot_XP_010051890.2_140 | -
R10948: ATP:HCO3- phosphotransferase | Adenosine 5-triphosphate + 2 H+, proton + Bicarbonate → Adenosine 5-diphosphate + Carboxyphosphate | chloroplast | 6.3.5.5 | LOC104451025 or lcl_NC_052617.1_prot_XP_010064076.2_5018 | -
R01052: ADP:D-ribose-5-phosphate adenylyltransferase | Adenosine 5-diphosphate + 3 H+, proton + D-Ribose 5-phosphate → Orthophosphate + ADP-ribose | chloroplast | 2.7.7.35 | unknown gene | -
R00123: ADP aminohydrolase | H2O, water + Adenosine 5-diphosphate + 4 H+, proton → Ammonia + IDP | chloroplast | 3.5.4.17, 3.5.4.7 | Potri.006G102000 or Potri.016G119300 | -
R10949 | Ammonia + Carboxyphosphate → Orthophosphate + 3 H+, proton + Carbamate | chloroplast | 6.3.5.5 | LOC104451025 or lcl_NC_052617.1_prot_XP_010064076.2_5018 | -
aMetMethTr: adomet-dependent methyltransferase | S-Adenosylmethionine + Tetrahydropteroyltri-L-glutamate ⇌ Adenosylhomocysteine + H+, proton + 5-Methyltetrahydropteroyltri-L-glutamate | chloroplast | 2.1.1.- | - | -
R01698: Dihydrolipoamide:NAD+ oxidoreductase | NAD+ + Dihydrolipoamide ⇌ NADH + H+, proton + Lipoamide | chloroplast | 1.8.1.4 | lcl_NC_052614.1_prot_XP_010024830.2_2588 and lcl_NC_052615.1_prot_XP_010053589.1_2115 and (lcl_NC_052614.1_prot_XP_010047334.2_529 or lcl_NC_052614.1_prot_XP_010049196.2_3433) and lcl_NC_052616.1_prot_XP_010042063.2_3636 | -
R01858: dGTP:pyruvate 2-O-phosphotransferase | Phosphoenolpyruvate + 2 H+, proton + dGDP → Pyruvate + dGTP | chloroplast | 2.7.1.40 | (At1g32440 and lcl_NC_052619.1_prot_XP_010069412.1_627) or (lcl_NC_052619.1_prot_XP_010069412.1_627 and lcl_NC_052612.1_prot_XP_010059956.2_3491) | -
R05635: Formyl-L-methionyl peptide amidohydrolase | H2O, water + Formyl-L-methionyl peptide ⇌ Formate + H+, proton + Methionyl peptide | chloroplast | 3.5.1.88 | LOC104419245 | -
R08232: ATP:5-fluorouridine 5'-phosphotransferase | Adenosine 5-triphosphate + H+, proton + 5-Fluorouridine → Adenosine 5-diphosphate + 5-Fluorouridine monophosphate | chloroplast | 2.7.1.48 | lcl_NC_052617.1_prot_XP_010063232.2_4107 or lcl_NC_052621.1_prot_XP_010033400.1_2639 | -
R00867: ATP:D-fructose 6-phosphotransferase | Adenosine 5-triphosphate + H+, proton + D-Fructose → Adenosine 5-diphosphate + D-Fructose 6-phosphate | chloroplast | 2.7.1.1, 2.7.1.4 | LOC104448837 or LOC104449704 | -
R02016: NADPH:oxidized-thioredoxin oxidoreductase | NADPH + H+, proton + Thioredoxin disulfide → NADP+ + Thioredoxin | chloroplast | 1.8.1.9 | lcl_NC_052612.1_prot_XP_010056919.2_3111 | -
R04859: O3-acetyl-L-serine:thiosulfate 2-amino-2-carboxyethyltransferase (reducing, L-cysteine-forming); | O-Acetyl-L-serine + Thiosulfate + Thioredoxin ⇌ Acetate + 2 H+, proton + Sulfite + Cysteine + Thioredoxin disulfide | chloroplast | 2.5.1.47 | LOC104428011 or lcl_NC_052612.1_prot_XP_039171116.1_263 | -
R08550: protein N6-(dihydrolipoyl)lysine:NAD+ oxidoreductase | NAD+ + [Protein]-N6-[(R)-dihydrolipoyl]-L-lysine ⇌ NADH + H+, proton + Protein N6-(lipoyl)lysine | chloroplast | 1.8.1.4 | lcl_NC_052614.1_prot_XP_010024830.2_2588 and lcl_NC_052615.1_prot_XP_010053589.1_2115 and (lcl_NC_052614.1_prot_XP_010047334.2_529 or lcl_NC_052614.1_prot_XP_010049196.2_3433) and lcl_NC_052616.1_prot_XP_010042063.2_3636 | -
R10068: magnesium-protoporphyrin-IX 13-monomethyl ester,NADPH:oxygen oxidoreductase (hydroxylating) | 3 NADPH + 3 O2, oxygen + 2 H+, proton + Magnesium protoporphyrin monomethyl ester → 5 H2O, water + 3 NADP+ + Divinylprotochlorophyllide | chloroplast | 1.14.13.81 | LOC104443639 or lcl_NC_052612.1_prot_XP_010055439.2_2778 | -
R04326: rxn03005 | H2O, water + 5,10-Methenyltetrahydrofolate + 5-phosphoribosylglycineamide → 2 H+, proton + 5,6,7,8-Tetrahydrofolate + 5-phosphoribosyl-formylglycinamide | chloroplast | 2.1.2.2 | - | -
R07766: octanoyl-[acp]:protein N6-octanoyltransferase | [FA0706] 8:0-acp [Octanoyl-(acyl-carrier-protein)] + [Lipoyl-carrier protein]-L-lysine ⇌ H+, proton + holo-[acyl-carrier-protein] + [Protein]-N6-(octanoyl)-L-lysine | chloroplast | 2.3.1.181 | LOC104414171 | -
R01961: ATP:D-glucosamine 6-phosphotransferase | Adenosine 5-triphosphate + H+, proton + D-Glucosamine → Adenosine 5-diphosphate + D-Glucosamine 6-phosphate | chloroplast | 2.7.1.1 | LOC104448837 | -
R04167: 2-Carboxy-D-arabinitol-1-phosphate 1-phosphohydrolase | H2O, water + 2-Carboxy-D-arabinitol 1-phosphate ⇌ Orthophosphate + 2 H+, proton + 2-Carboxy-D-arabinitol | chloroplast | 3.1.3.63 | LOC104421262 | -
R08226: 5,6-dihydro-5-fluorouracil:NADP+ 5-oxidoreductase | NADPH + H+, proton + 5-FU ⇌ NADP+ + 5,6-Dihydro-5-fluorouracil | chloroplast | 1.3.1.2 | LOC104425851 or lcl_NC_052622.1_prot_XP_010036985.1_3496 | -
R10593: 4-hydroxy-2,5-dimethylfuran-3(2H)-one:NADP+ oxidoreductase | NADP+ + 4-Hydroxy-2,5-dimethylfuran-3(2H)-one ⇌ NADPH + H+, proton + 4-Hydroxy-5-methyl-2-methylenefuran-3(2H)-one | chloroplast | 1.3.1.105 | LOC104414223 | -
R02613: phenethylamine:oxygen oxidoreductase (deaminating) | H2O, water + O2, oxygen + H+, proton + Phenethylamine → Ammonia + Hydrogen peroxide + Phenylacetaldehyde | chloroplast | 1.4.3.21, 1.4.3.4 | lcl_NC_052616.1_prot_XP_039169416.1_1772 or lcl_NC_052618.1_prot_XP_039172239.1_607 or rbcL_GeneID:9829664_ribulose | -
R02810: iodide:hydrogen-peroxide oxidoreductase | Hydrogen peroxide + 2 H+, proton + 2 Iodide → 2 H2O, water + Iodine | chloroplast | 1.11.1.8 | lcl_NC_052612.1_prot_XP_010056205.1_2867 or lcl_NC_052612.1_prot_XP_010056212.1_2868 | -
R07034: glutathione: 5-HPETE oxidoreductase | 2 Glutathione + 5(S)-HPETE ⇌ H2O, water + Glutathione disulfide + 5(S)-HETE | chloroplast | 1.11.1.12 | LOC104437561 | -
R07035: glutathione: 15-HPETE oxidoreductase | 2 Glutathione + 15(S)-HPETE ⇌ H2O, water + Glutathione disulfide + (15S)-15-Hydroxy-5,8,11-cis-13-trans-eicosatetraenoate | chloroplast | 1.11.1.12 | LOC104437561 | -
R00802: sucrose alpha-glucohydrolase | H2O, water + Sucrose → alpha-D-Glucose + beta-D-Fructose | chloroplast | 3.2.1.20, 3.2.1.26, 3.2.1.48 | LOC104414686 or LOC104421280 or LOC104434099 or lcl_NC_052618.1_prot_XP_010067152.2_2878 or lcl_NC_052618.1_prot_XP_039173057.1_2879 or lcl_NC_052618.1_prot_XP_039173058.1_2880 or lcl_NC_052621.1_prot_XP_010031480.2_437 | -
R11104: NADH phosphohydrolase | H2O, water + NADH → Adenosine 5-monophosphate + NMNH | chloroplast | 3.6.1.22 | LOC104438510 | -
R01314: phosphatidylcholine 1-acylhydrolase | H2O, water + Phosphatidylcholine → Carboxylate + 2-Acyl-sn-glycero-3-phosphocholine | chloroplast | 3.1.1.32 | LOC104416195 | -
R06740: diamine oxidase | H2O, water + O2, oxygen + H+, proton + Cadaverine → Ammonia + Hydrogen peroxide + 5-Aminopentanal | chloroplast | 1.4.3.21 | lcl_NC_052616.1_prot_XP_039169416.1_1772 or lcl_NC_052618.1_prot_XP_039172239.1_607 or rbcL_GeneID:9829664_ribulose | -
R01340: D-amino-acid:oxygen oxidoreductase (deaminating) | H2O, water + O2, oxygen + H+, proton + D-Amino acid → Ammonia + Hydrogen peroxide + 2-Oxo acid | chloroplast | 1.4.3.3 | Potri.005G060500 or Potri.003G041100 | -
R04270: 2-alpha-L-fucopyranosyl-beta-D-galactoside fucohydrolase | H2O, water + Methyl-2-alpha-L-fucopyranosyl-beta-D-galactoside → L-Fucose + Methyl beta-D-galactoside | chloroplast | 3.2.1.63 | Potri.001G299000 or Potri.009G093500 or Potri.001G298900 or Potri.009G093800 or Potri.009G093900 | -
R00804: sugar-phosphate phosphohydrolase | H2O, water + Sugar phosphate → Orthophosphate + Sugar | chloroplast | 3.1.3.23 | Potri.015G088500 or Potri.018G057500 | -
R12391: O-acetyl-ADP-D-ribose carboxylesterase | H2O, water + O-Acetyl-ADP-ribose → Acetate + H+, proton + ADP-ribose | chloroplast | 3.1.1.106 | Potri.013G092700 | -
R03344: N,N-dimethylaniline,NADPH:oxygen oxidoreductase (N-oxide-forming) | NADPH + O2, oxygen + H+, proton + N,N-Dimethylaniline → H2O, water + NADP+ + N,N-Dimethylaniline N-oxide | chloroplast | 1.14.13.8 | lcl_NC_052612.1_prot_XP_010049220.1_1937 or lcl_NC_052612.1_prot_XP_010063034.2_532 or lcl_NC_052613.1_prot_XP_039163462.1_2649 or lcl_NC_052613.1_prot_XP_039163463.1_2650 or lcl_NC_052613.1_prot_XP_039163464.1_2651 | -
R09536: fatty acylamide amidohydrolase | H2O, water + Anandamide → Arachidonate + Ethanolamine | chloroplast | 3.5.1.99 | Potri.001G285900 or Potri.005G070300 or Potri.007G098600 | -
R05685: 3-methylbutanol:NAD(P) oxidoreductase | NAD+ + 3-Methylbutanol ⇌ NADH + H+, proton + 3-Methylbutanal | chloroplast | 1.1.1.265 | lcl_NC_052613.1_prot_XP_010044761.1_4132 or lcl_NC_052613.1_prot_XP_010044762.1_4131 or lcl_NC_052619.1_prot_XP_010025347.1_4503 | -
R01372: phenylpyruvate:oxygen oxidoreductase (hydroxylating,decarboxylating) | O2, oxygen + H+, proton + Phenylpyruvate → CO2, carbon dioxide + 2-Hydroxyphenylacetate | chloroplast | 1.13.11.27 | GRMZM2G081268_T02.CDS or GRMZM2G081268_T01.CDS or GRMZM2G076006_T02.CDS or GRMZM2G081268_T03.CDS or GRMZM2G076006_T01.CDS or GRMZM2G076006_T03.CDS or GRMZM2G088396_T01.CDS or GRMZM2G181192_T03.CDS or GRMZM2G181192_T02.CDS or GRMZM2G181192_T01.CDS or GRMZM2G310172_T01.CDS or GRMZM2G374213_T01.CDS | -
R01375: L-glutamine:phenylpyruvate aminotransferase | Glutamine + H+, proton + Phenylpyruvate ⇌ Phenylalanine + 2-Oxoglutaramate | chloroplast | 2.6.1.64 | unknown gene | -
R01378: phenylpyruvate keto-enol-isomerase | H+, proton + Phenylpyruvate ⇌ 2-Hydroxy-3-phenylpropenoate | chloroplast | 5.3.2.1 | Potri.T092400 or Potri.016G127300 or Potri.016G126700 or Potri.006G104500 or Potri.006G104800 or Potri.T091800 or Potri.006G104600 or Potri.016G126600 or Potri.T091950 or Potri.T091700 or Potri.006G075100 or Potri.016G126500 or Potri.018G142000 or Potri.016G126800 | -
R03054: cinnamyl-alcohol:NADP+ oxidoreductase | NADPH + H+, proton + Cinnamaldehyde ⇌ NADP+ + Cinnamyl alcohol | chloroplast | 1.1.1.195 | Potri.005G243700 or Potri.016G078300 or Potri.009G063400 or Potri.009G057700 or Potri.009G057800 or Potri.001G256400 or Potri.009G057500 or Potri.T161300 or Potri.016G023300 or Potri.009G063300 or Potri.T149300 or Potri.006G199100 or Potri.007G049200 or Potri.001G300000 or Potri.016G065300 or Potri.006G024250 or Potri.009G062800 or Potri.001G268600 or Potri.009G052000 or Potri.009G095800 or Potri.009G057600 or Potri.009G063100 or Potri.009G062901 | -
R11528: L-cysteine:sulfur-acceptor sulfurtransferase | Cysteine + [Protein]-L-cysteine ⇌ L-Alanine + [Protein]-S-sulfanyl-L-cysteine | chloroplast | 2.8.1.7 | LOC104433900 | -
R11529: [enzyme]-S-sulfanylcysteine:sulfur-acceptor sulfurtransferase | [Protein]-L-cysteine + [Enzyme]-S-sulfanylcysteine ⇌ [Enzyme]-cysteine + [Protein]-S-sulfanyl-L-cysteine | chloroplast | 2.8.1.7 | LOC104433900 | -
R10798: dihydrosanguinarine:NAD+ oxidoreductase | NAD+ + Dihydrosanguinarine ⇌ NADH + Sanguinarine | chloroplast | 1.3.1.107 | LOC104436617 | -
R10799: dihydrosanguinarine:NADP+ oxidoreductase | NADP+ + Dihydrosanguinarine ⇌ NADPH + Sanguinarine | chloroplast | 1.3.1.107 | LOC104436617 | -
R10800: dihydrochelirubine:NAD+ oxidoreductase | NAD+ + Dihydrochelirubine ⇌ NADH + Chelirubine | chloroplast | 1.3.1.107 | LOC104436617 | -
R10801: dihydrochelirubine:NADP+ oxidoreductase | NADP+ + Dihydrochelirubine ⇌ NADPH + Chelirubine | chloroplast | 1.3.1.107 | LOC104436617 | -
R05395: rxn03567 | NAD+ + cis-2,3-Dihydrodiol 1,1,1-trichloro-2,2-bis(4'-chlorophenyl)ethane → NADH + H+, proton + 2,3-Dihydroxy-1,1,1-trichloro-2,2-bis(4'-chlorophenyl)ethane | chloroplast | 1.3.1.- | lcl_NC_052613.1_prot_XP_010029889.2_565 or lcl_NC_052617.1_prot_XP_010060532.2_978 or lcl_NC_052622.1_prot_XP_010036985.1_3496 | -
R05396: rxn03568 | NADP+ + cis-2,3-Dihydrodiol 1,1,1-trichloro-2,2-bis(4'-chlorophenyl)ethane → NADPH + H+, proton + 2,3-Dihydroxy-1,1,1-trichloro-2,2-bis(4'-chlorophenyl)ethane | chloroplast | 1.3.1.- | lcl_NC_052613.1_prot_XP_010029889.2_565 or lcl_NC_052617.1_prot_XP_010060532.2_978 or lcl_NC_052622.1_prot_XP_010036985.1_3496 | -
R07916: geranylgeranyl-diphosphate:geranylgeranyl-diphosphate geranylgeranyltransferase | 2 Geranylgeranyl_diphosphate → 2 Diphosphate, Pyrophosphate + all-trans-Phytoene | chloroplast | 2.5.1.32 | LOC104435673 or LOC104442309 | -
R05611: rxn12008 | Diphosphate, Pyrophosphate + all-trans-Octaprenyl diphosphate → [PR0101] Isopentenyl_diphosphate + all-trans-Heptaprenyl diphosphate | chloroplast | 2.5.1.- | lcl_NC_052617.1_prot_XP_010062753.1_3476 | -
R07267: (E)-octaprenyl-diphosphate:isopentenyl-diphosphate octaprenyltranstransferase | [PR0101] Isopentenyl_diphosphate + all-trans-Octaprenyl diphosphate → Diphosphate, Pyrophosphate + all-trans-Nonaprenyl diphosphate | chloroplast | 2.5.1.- | lcl_NC_052617.1_prot_XP_010062753.1_3476 | -
R05613: PPTT | [PR0101] Isopentenyl_diphosphate + all-trans-Pentaprenyl diphosphate → Diphosphate, Pyrophosphate + all-trans-Hexaprenyl diphosphate | chloroplast | 2.5.1.- | lcl_NC_052617.1_prot_XP_010062753.1_3476 | -
R05612: trans-hexaprenyltranstransferase | [PR0101] Isopentenyl_diphosphate + all-trans-Hexaprenyl diphosphate → Diphosphate, Pyrophosphate + all-trans-Heptaprenyl diphosphate | chloroplast | 2.5.1.- | lcl_NC_052617.1_prot_XP_010062753.1_3476 | -
R08752: ditrans,pentacis-octaprenyl-diphosphate:isopentenyl-diphosphate octaprenylcistransferase | [PR0101] Isopentenyl_diphosphate + di-trans,poly-cis-Octaprenyl diphosphate → Diphosphate, Pyrophosphate + di-trans,poly-cis-Nonaprenyl diphosphate | chloroplast | 2.5.1.- | lcl_NC_052617.1_prot_XP_010062753.1_3476 | -
R08753: ditrans,hexacis-nonaprenyl-diphosphate:isopentenyl-diphosphate nonaprenylcistransferase | [PR0101] Isopentenyl_diphosphate + di-trans,poly-cis-Nonaprenyl diphosphate → Diphosphate, Pyrophosphate + di-trans,poly-cis-Decaprenyl diphosphate | chloroplast | 2.5.1.- | lcl_NC_052617.1_prot_XP_010062753.1_3476 | -
R07269: di-trans,poly-cis-decaprenyl-diphosphate:isopentenyl-diphosphate undecaprenylcistransferase | [PR0101] Isopentenyl_diphosphate + di-trans,poly-cis-Decaprenyl diphosphate → Diphosphate, Pyrophosphate + di-trans,poly-cis-Undecaprenyl diphosphate | chloroplast | 2.5.1.- | lcl_NC_052617.1_prot_XP_010062753.1_3476 | -
R08751: ditrans,tetracis-heptaprenyl-diphosphate:isopentenyl-diphosphate heptaprenylcistransferase | [PR0101] Isopentenyl_diphosphate + di-trans,poly-cis-Heptaprenyl diphosphate → Diphosphate, Pyrophosphate + di-trans,poly-cis-Octaprenyl diphosphate | chloroplast | 2.5.1.- | lcl_NC_052617.1_prot_XP_010062753.1_3476 | -
R08750: ditrans,tricis-hexaprenyl-diphosphate:isopentenyl-diphosphate hexaprenylcistransferase | [PR0101] Isopentenyl_diphosphate + di-trans,poly-cis-Hexaprenyl diphosphate → Diphosphate, Pyrophosphate + di-trans,poly-cis-Heptaprenyl diphosphate | chloroplast | 2.5.1.- | lcl_NC_052617.1_prot_XP_010062753.1_3476 | -
R08749: ditrans,dicis-pentaprenyl-diphosphate:isopentenyl-diphosphate pentaprenylcistransferase | [PR0101] Isopentenyl_diphosphate + di-trans,poly-cis-Pentaprenyl diphosphate → Diphosphate, Pyrophosphate + di-trans,poly-cis-Hexaprenyl diphosphate | chloroplast | 2.5.1.- | lcl_NC_052617.1_prot_XP_010062753.1_3476 | -
R08748: trans,trans,cis-geranylgeranyl-diphosphate:isopentenyl-diphosphate geranylgeranylcistransferase; | [PR0101] Isopentenyl_diphosphate + trans,trans,cis-Geranylgeranyl diphosphate → Diphosphate, Pyrophosphate + di-trans,poly-cis-Pentaprenyl diphosphate | chloroplast | 2.5.1.- | lcl_NC_052617.1_prot_XP_010062753.1_3476 | -
R06590: sedoheptulose-7-phosphate:D-glyceraldehyde-3-phosphate glycolaldehydetransferase; | D-Ribose 5-phosphate + Aminofructose 6-phosphate ⇌ Sedoheptulose 7-phosphate + Iminoerythrose 4-phosphate | chloroplast | 2.2.1.1 | LOC104442252 or lcl_NC_052615.1_prot_XP_010053907.2_2482 | -
R01843: ATP:Sedoheptulose 7-phosphate 1-phosphotransferase | Adenosine 5-triphosphate + Sedoheptulose 7-phosphate → Adenosine 5-diphosphate + H+, proton + Sedoheptulose 1,7-bisphosphate | chloroplast | 2.7.1.11 | LOC104418330 or LOC104449962 or lcl_NC_052620.1_prot_XP_010027951.2_647 | -
R07510 | 15-cis-Phytoene → 9,9'-dicis-zeta-Carotene | chloroplast | 1.14.99.- | lcl_NC_052618.1_prot_XP_010067867.2_3813 | -
R06131: rxn07054 | alpha-Amino acid → Ammonia + 2-Oxo acid | chloroplast | 4.3.1.17, 4.3.1.18, 4.3.1.19, 4.3.1.20 | LOC104456072 | -
R04273: Peptidylproline cis-trans-isomerase | Peptidylproline (omega=180) ⇌ Peptidylproline (omega=0) | chloroplast | 5.2.1.8 | LOC104415657 or LOC104425832 or LOC104434228 or LOC104437301 | -
R01224: 5-methyltetrahydrofolate:NADP+ oxidoreductase | NADP+ + 5-Methyltetrahydrofolate → NADPH + 3 H+, proton + 5,10-Methylenetetrahydrofolate | chloroplast | 1.5.1.20, 1.5.1.53 | unknown gene | -
R01220: 5,10-methylenetetrahydrofolate:NADP+ oxidoreductase | NADP+ + 5,10-Methylenetetrahydrofolate ⇌ NADPH + 5,10-Methenyltetrahydrofolate | chloroplast | 1.5.1.5 | LOC104445351 | -
R02200: valine:(S)-3-methyl-2-oxopentanoate aminotransferase | L-Valine + (S)-3-Methyl-2-oxopentanoic acid → H+, proton + 3-Methyl-2-oxobutanoate + L-Isoleucine | chloroplast | 2.6.1.32 | unknown gene | -
R01150: D-alanine:D-alanine ligase (ADP-forming) | Adenosine 5-triphosphate + 2 D-Alanine → Adenosine 5-diphosphate + Orthophosphate + H+, proton + D-Alanyl-D-alanine | chloroplast | 6.3.2.4 | unknown gene | -
R04940: rxn11637 | NADPH + 3'-Phosphoadenylyl selenate → NADP+ + H+, proton + Selenite + Adenosine 3',5'-bisphosphate | chloroplast | - | unknown gene | -
R03052: 2-acetolactate methylmutase | 2-Acetolactate → 3-Hydroxy-3-methyl-2-oxobutanoic acid | chloroplast | 5.4.99.3 | GRMZM2G004382_T02.CDS or GRMZM2G004382_T01.CDS | -
R01645: 4-hydroxy-2-oxo-heptandioate succinate-semialdehyde-lyase (pyruvate-forming) | 4-Hydroxy-2-oxo-heptanedioate → Pyruvate + H+, proton + Succinate semialdehyde | chloroplast | 4.1.2.52 | - | -
R10938: L-alanyl-D-glutamate epimerase | L-Alanyl-D-glutamate → L-Alanyl-L-glutamate | chloroplast | 5.1.1.20 | Potri.012G054200 | -
R11946 | O2, oxygen + S-Sulfanylglutathione → S-Sulfinatoglutathione | chloroplast | 1.13.11.18 | Potri.005G204800 or Potri.001G380100 | -
R03357: 1-palmitoylglycerol-3-phosphate:NADP+ oxidoreductase | NADP+ + 1-Palmitoylglycerol 3-phosphate → NADPH + H+, proton + Palmitoylglycerone phosphate | chloroplast | 1.1.1.101 | Potri.007G007300 or Potri.005G080900 or Potri.007G086600 | -
R03594: UDPglucose:scopoletin O-beta-D-glucosyltransferase | UDP-Glucose + Scopoletin → Uridine diphosphate + H+, proton + Scopolin | chloroplast | 2.4.1.128 | Potri.005G008100 or Potri.001G303700 or Potri.001G303000 or Potri.009G098966 or Potri.005G036100 or Potri.009G098400 or Potri.001G303600 or Potri.014G024900 or Potri.001G303200 or Potri.001G302300 or Potri.001G302400 or Potri.009G099032 or Potri.001G303300 | -
R03558: UDPglucose:salicyl-alcohol beta-D-glucosyltransferase | UDP-Glucose + Salicyl alcohol → Uridine diphosphate + H+, proton + Salicin | chloroplast | 2.4.1.172 | - | -
R01617: 4-coumaroyl-CoA:agmatine N4-coumaroyltransferase | Agmatine + p-Coumaroyl-CoA → CoA + 4 H+, proton + p-Coumaroylagmatine | chloroplast | 2.3.1.64 | - | -
R10054: L-lysine:NAD+ 6-oxidoreductase (deaminating) | NAD+ + Lysine → NADH + Ammonia + H+, proton + (S)-2,3,4,5-Tetrahydropyridine-2-carboxylate | chloroplast | 1.4.1.18 | - | -
R02265: (5Z,13E)-(15S)-9alpha,11alpha-epidioxy-15-hydroxyprosta-5,13- dienoate E-isomerase | Prostaglandin H2 → Prostaglandin E2 | chloroplast | 5.3.99.3 | Potri.005G242500 or Potri.002G019100 or Potri.012G046600 or Potri.015G038300 | -
R02268: (5Z,13E)-(15S)-9alpha,11alpha-epidioxy-15-hydroxyprosta-5,13-thromboxane-A2-isomerase | Prostaglandin H2 → Thromboxane A2 | chloroplast | 5.3.99.5 | Potri.006G226700 or Potri.018G062100 | -
R02453: benzoyl-CoA:anthranilate N-benzoyltransferase | Anthranilate + Benzoyl-CoA → CoA + 3 H+, proton + N-Benzoylanthranilate | chloroplast | 2.3.1.144 | - | -
R01889: acetyl-CoA:kanamycin-B N6'-acetyltransferase | [FA0705] CoA 2:0 [Acetyl coenzyme A] + Kanamycin B → CoA + N6'-Acetylkanamycin-B | chloroplast | 2.3.1.82 | Potri.007G054200 or Potri.008G039300 or Potri.010G144700 | -